trehalose degradation IV in an organism or community that the file does not name
Subsystem of filtered-Reactions.tbl (DriesClose/Validation-PaRMMoSaHN), a genome-scale metabolic model of an organism or community that the file does not name. It holds 3 reactions and 2 genes.

1. ATP:D-glucose 6-phosphotransferase (rxn00216_c0), EC 2.7.1.1, 2.7.1.2
   ATP + D-Glucose -> H+ + ADP + D-glucose-6-phosphate  (cytosol)
   Genes: HFBJIN_24080 or HFBJIN_24985

2. ATP:beta-D-glucose 6-phosphotransferase (rxn01169_c0), EC 2.7.1.1, 2.7.1.2
   beta-D-Glucose + ATP -> H+ + ADP + beta-D-Glucose 6-phosphate  (cytosol)
   Genes: HFBJIN_24080 or HFBJIN_24985

3. ATP:alpha-D-glucose 6-phosphotransferase (rxn15249_c0), EC 2.7.1.1, 2.7.1.2
   ATP + ALPHA-D-GLUCOSE -> H+ + ADP + 6-O-phosphonato-alpha-D-glucopyranose  (cytosol)
   Genes: HFBJIN_24080 or HFBJIN_24985